A KEGG organism pathway
Organism: Roseburia intestinalis M50/1 (Prokaryotes > Bacteria > Clostridia > Roseburia)
Derived from the reference map by orthology, which does not show that the pathway is active here.

Reactions
  1-Acyl-sn-glycerol 3-phosphate => Phosphatidate. Phosphatidate + CoA <=> 1-Acyl-sn-glycerol 3-phosphate + Acyl-CoA (R02241, EC 2.3.1.51). Catalysed by 1-acyl-sn-glycerol-3-phosphate acyltransferase: ROI_16750.
  Glycerol => sn-Glycerol 3-phosphate. ATP + Glycerol <=> ADP + sn-Glycerol 3-phosphate (R00847, EC 2.7.1.30). Catalysed by glycerol kinase: ROI_40520.
  Acyl phosphate + sn-Glycerol 3-phosphate => 1-Acyl-sn-glycerol 3-phosphate. Acyl phosphate + sn-Glycerol 3-phosphate <=> 1-Acyl-sn-glycerol 3-phosphate + Orthophosphate (R12241, EC 2.3.1.275). Catalysed by acyl phosphate:glycerol-3-phosphate acyltransferase: ROI_16820, ROI_11240.
  1,2-Diacyl-sn-glycerol => 3-D-Glucosyl-1,2-diacylglycerol. UDP-glucose + 1,2-Diacyl-sn-glycerol <=> UDP + 3-D-Glucosyl-1,2-diacylglycerol (R02689, EC 2.4.1.315). Catalysed by processive 1,2-diacylglycerol beta-glucosyltransferase: ROI_16830.
  3-D-Glucosyl-1,2-diacylglycerol => Diglucosyldiacylglycerol. 3-D-Glucosyl-1,2-diacylglycerol + UDP-glucose <=> Diglucosyldiacylglycerol + UDP (R04377, EC 2.4.1.315). Catalysed by processive 1,2-diacylglycerol beta-glucosyltransferase: ROI_16830.
  Digalactosyl-diacylglycerol => 1,2-Diacyl-3-beta-D-galactosyl-sn-glycerol. Digalactosyl-diacylglycerol + H2O <=> 1,2-Diacyl-3-beta-D-galactosyl-sn-glycerol + D-Galactose (R04470, EC 3.2.1.22). Catalysed by alpha-galactosidase: ROI_26950, ROI_36280, ROI_33920, ROI_10050.
  Acyl-[acyl-carrier protein] => Acyl phosphate. Acyl-[acyl-carrier protein] + Orthophosphate <=> Acyl phosphate + Acyl-carrier protein (R12240, EC 2.3.1.274). Catalysed by phosphate acyltransferase: ROI_10510.

Name of this pathway: Glycerolipid metabolism - Roseburia intestinalis M50/1
KEGG pathway rim00561
Class: Metabolism > Lipid metabolism
